GCF_020709535.1 (pascalaldo/bigg_models_data): Cysteine Metabolism
Organism: an organism or community that the file does not name
5 reactions and 13 genes.
The model file names no subsystems; reactions are grouped by the subsystem or pathway that their identifiers have in BiGG, VMH, KEGG or MetaCyc, so a group may be only a fragment of its pathway.

- Cys Gly + H2O -> L-Cysteine + Glycine in the cytosol. Alanyl aminopeptidase (cys-gly) (EC 3.4.11.1, 3.4.11.2, 3.4.11.23, 3.4.13.-, 3.4.13.18), encoded by CLOINNGCF_020709535_08495 or CLOINNGCF_020709535_08630 or CLOINNGCF_020709535_16775 or (CLOINNGCF_020709535_19440 and CLOINNGCF_020709535_20960). Rhea 28783, 28784; KEGG R00899; MetaNetX MNXR95828.
- L-Cysteine + H2O -> Hydrogen sulfide + Ammonium + Pyruvate in the cytosol. Cysteine Desulfhydrase (EC 4.4.1.1, 4.4.1.28, 4.4.1.8), encoded by CLOINNGCF_020709535_00150 or CLOINNGCF_020709535_08490 or CLOINNGCF_020709535_08785 or CLOINNGCF_020709535_12280. Rhea 24931, 24932; KEGG R00782; MetaNetX MNXR96994.
- O-Acetyl-L-serine + Hydrogen sulfide -> Acetate + L-Cysteine + H+ in the cytosol. Cysteine synthase (EC 2.5.1.47, 2.5.1.65), encoded by CLOINNGCF_020709535_18595 or CLOINNGCF_020709535_20380 or CLOINNGCF_020709535_20570. Rhea 14829, 14830; KEGG R00897; MetaNetX MNXR97007.
- L-Cysteine <-> L-Alanine + Sulfur in the cytosol. Cysteine desulfurase, encoded by CLOINNGCF_020709535_16775. MetaNetX MNXR138195.
- Acetyl-CoA + L-Serine <-> O-Acetyl-L-serine + CoA in the cytosol. Serine O-acetyltransferase (EC 2.3.1.30), encoded by CLOINNGCF_020709535_20565. Rhea 24560, 24561; KEGG R00586; MetaNetX MNXR104275.

Genes: CLOINNGCF_020709535_08495, CLOINNGCF_020709535_08630, CLOINNGCF_020709535_16775, CLOINNGCF_020709535_19440, CLOINNGCF_020709535_20960, CLOINNGCF_020709535_00150, CLOINNGCF_020709535_08490, CLOINNGCF_020709535_08785, CLOINNGCF_020709535_12280, CLOINNGCF_020709535_18595, CLOINNGCF_020709535_20380, CLOINNGCF_020709535_20570, CLOINNGCF_020709535_20565